Pentose Phosphate Pathway in Saccharomyces cerevisiae
Subsystem of yeast_1 (YeastsModels), a genome-scale metabolic model of Saccharomyces cerevisiae. It holds 22 reactions.

1. Deoxyribokinase (432), EC 2.7.1.15
   ATP + Deoxyribose ⇌ 2-Deoxy-D-ribose 5-phosphate + ADP + H+  (cytoplasm)

2. glucose 6-phosphate dehydrogenase, endoplasmic reticulum (606)
   D-Glucose 6-phosphate + Nicotinamide adenine dinucleotide phosphate ⇌ 6-phospho-D-glucono-1,5-lactone + H+ + Nicotinamide adenine dinucleotide phosphate - reduced  (endoplasmic reticulum)

3. phosphoglucomutase (1026), EC 5.4.2.2
   D-Glucose 1-phosphate ⇌ D-Glucose 6-phosphate  (cytoplasm)
   Evidence: PMID 8119301

4. glucose 6-phosphate dehydrogenase (605), EC 1.1.1.49
   D-Glucose 6-phosphate + Nicotinamide adenine dinucleotide phosphate ⇌ 6-phospho-D-glucono-1,5-lactone + H+ + Nicotinamide adenine dinucleotide phosphate - reduced  (cytoplasm)
   Evidence: PMID 2269430

5. 6-phosphogluconolactonase (1024), EC 3.1.1.31
   6-phospho-D-glucono-1,5-lactone + H2O ⇌ 6-Phospho-D-gluconate + H+  (cytoplasm)
   Evidence: PMID 14454532

6. phosphogluconate dehydrogenase (683), EC 1.1.1.44
   6-Phospho-D-gluconate + Nicotinamide adenine dinucleotide phosphate ⇌ CO2 + Nicotinamide adenine dinucleotide phosphate - reduced + D-Ribulose 5-phosphate  (cytoplasm)
   Evidence: PMID 24626

7. ribulose 5-phosphate 3-epimerase (1150), EC 5.1.3.1
   D-Ribulose 5-phosphate ⇌ D-Xylulose 5-phosphate  (cytoplasm)
   Evidence: PMID 9032985

8. transketolase (1235), EC 2.2.1.1
   alpha-D-Ribose 5-phosphate + D-Xylulose 5-phosphate ⇌ Glyceraldehyde 3-phosphate + Sedoheptulose 7-phosphate  (cytoplasm)
   Evidence: PMID 8268320

9. transaldolase (1207), EC 2.2.1.2
   Glyceraldehyde 3-phosphate + Sedoheptulose 7-phosphate ⇌ D-Erythrose 4-phosphate + D-Fructose 6-phosphate  (cytoplasm)
   Evidence: PMID 8300619

10. transketolase (1236), EC 2.2.1.1
   D-Erythrose 4-phosphate + D-Xylulose 5-phosphate ⇌ D-Fructose 6-phosphate + Glyceraldehyde 3-phosphate  (cytoplasm)

11. transaldolase (1727), EC 2.2.1.2
   Glyceraldehyde 3-phosphate + Sedoheptulose 7-phosphate ⇌ D-Erythrose 4-phosphate + D-Fructose 6-phosphate  (cytoplasm)
   Evidence: PMID 8300619

12. transketolase (1737), EC 2.2.1.1
   D-Erythrose 4-phosphate + D-Xylulose 5-phosphate ⇌ D-Fructose 6-phosphate + Glyceraldehyde 3-phosphate  (cytoplasm)

13. transketolase (1736), EC 2.2.1.1
   alpha-D-Ribose 5-phosphate + D-Xylulose 5-phosphate ⇌ Glyceraldehyde 3-phosphate + Sedoheptulose 7-phosphate  (cytoplasm)
   Evidence: PMID 8268320

14. ribose-5-phosphate isomerase (1151), EC 5.3.1.6
   alpha-D-Ribose 5-phosphate ⇌ D-Ribulose 5-phosphate  (cytoplasm)
   Evidence: PMID 9763699

15. phosphogluconate dehydrogenase (1535), EC 1.1.1.44
   6-Phospho-D-gluconate + Nicotinamide adenine dinucleotide phosphate ⇌ CO2 + Nicotinamide adenine dinucleotide phosphate - reduced + D-Ribulose 5-phosphate  (cytoplasm)
   Evidence: PMID 24626

16. 6-phosphogluconolactonase (1652), EC 3.1.1.31
   6-phospho-D-glucono-1,5-lactone + H2O ⇌ 6-Phospho-D-gluconate + H+  (cytoplasm)
   Evidence: PMID 14454532

17. 6-phosphogluconolactonase (1653), EC 3.1.1.31
   6-phospho-D-glucono-1,5-lactone + H2O ⇌ 6-Phospho-D-gluconate + H+  (cytoplasm)
   Evidence: PMID 14454532

18. 6-phosphogluconolactonase (1654), EC 3.1.1.31
   6-phospho-D-glucono-1,5-lactone + H2O ⇌ 6-Phospho-D-gluconate + H+  (cytoplasm)
   Evidence: PMID 14454532

19. phosphoglucomutase (1657), EC 5.4.2.2
   D-Glucose 1-phosphate ⇌ D-Glucose 6-phosphate  (cytoplasm)
   Evidence: PMID 8119301

20. phosphopentomutase (1060), EC 5.4.2.2
   alpha-D-Ribose 1-phosphate ⇌ alpha-D-Ribose 5-phosphate  (cytoplasm)

21. ribokinase (1133), EC 2.7.1.15
   ATP + D-Ribose ⇌ ADP + H+ + alpha-D-Ribose 5-phosphate  (cytoplasm)
   Evidence: PMID 1964349

22. phosphopentomutase (1669), EC 5.4.2.2
   alpha-D-Ribose 1-phosphate ⇌ alpha-D-Ribose 5-phosphate  (cytoplasm)